TRANSPORT, GOLGI APPARATUS in an organism or community that the file does not name
Subsystem of iCHO2101 (LewisLabUCSD/iCHO3K), a genome-scale metabolic model of an organism or community that the file does not name. It holds 92 reactions and 12 genes.

1. ceramide transport protein
   D-glucosyl-N-acylsphingosine [cytosol] ⇌ D-glucosyl-N-acylsphingosine [Golgi apparatus]
   Genes: 100689038

2. cholesterol efflux (ATP depedent), golgi
   H2O [cytosol] + ATP(4-) [cytosol] + cholesterol [Golgi apparatus] → proton [cytosol] + ADP(3-) [cytosol] + hydrogenphosphate [cytosol] + cholesterol [cytosol]
   Genes: 100761226

3. H2O transport, Golgi apparatus
   H2O [cytosol] ⇌ H2O [Golgi apparatus]

4. potassium transport via proton antiport
   proton [Golgi apparatus] + potassium [cytosol] ⇌ proton [cytosol] + potassium [Golgi apparatus]
   Genes: (100769981) or (100759611)

5. sodium proton antiporter (H:NA is 1:1)
   proton [Golgi apparatus] + Sodium (1+) [cytosol] ⇌ proton [cytosol] + Sodium (1+) [Golgi apparatus]
   Genes: (100769981) or (100759611)

6. ceramide transport protein
   N-acylsphingosine [cytosol] ⇌ N-acylsphingosine [Golgi apparatus]
   Genes: 100689038

7. glucose transport, Golgi apparatus
   D-glucose [cytosol] ⇌ D-glucose [Golgi apparatus]
   Genes: 100753506

8. 3-Phosphoadenylyl sufate Golgi transport
   3-Phosphoadenosine 5-phosphosulfate; (2R,3S,4R,5R)-5-(6-amino-9H-purin-9-yl)-4-hydroxy-2-({[(sulfonatooxy)phosphinato]oxy}methyl)oxolan-3-yl phosphate [cytosol] ⇌ 3-Phosphoadenosine 5-phosphosulfate; (2R,3S,4R,5R)-5-(6-amino-9H-purin-9-yl)-4-hydroxy-2-({[(sulfonatooxy)phosphinato]oxy}methyl)oxolan-3-yl phosphate [Golgi apparatus]
   Genes: 100758269

9. acgagbside hs intracellular transport
   alpha GalNAc globoside [cytosol] ⇌ alpha GalNAc globoside [Golgi apparatus]

10. blood group intracellular transport
   Type IIIA glycolipid [Golgi apparatus] ⇌ Type IIIA glycolipid [cytosol]

11. blood group intracellular transport
   Type IIIAb [Golgi apparatus] ⇌ Type IIIAb [cytosol]

12. acgbgbside hs intracellular transport
   beta GalNAc globoside [cytosol] ⇌ beta GalNAc globoside [Golgi apparatus]

13. acn13acngalgbside hs intracellular transport
   sialyl (1,3) sialyl (2,6) galactosylgloboside [cytosol] ⇌ sialyl (1,3) sialyl (2,6) galactosylgloboside [Golgi apparatus]

14. acn23acngalgbside intracellular transport
   sialyl (2,3) sialyl (2,6) galactosylgloboside [cytosol] ⇌ sialyl (2,3) sialyl (2,6) galactosylgloboside [Golgi apparatus]

15. blood group intracellular transport
   3,8-LD1 [Golgi apparatus] ⇌ 3,8-LD1 [cytosol]

16. acnacngalgbside hs intracellular transport
   disialyl galactosylgloboside [cytosol] ⇌ disialyl galactosylgloboside [Golgi apparatus]

17. blood group intracellular transport
   VI3NeuAc-nLc6Cer [Golgi apparatus] ⇌ VI3NeuAc-nLc6Cer [cytosol]

18. acetate transport, Golgi apparatus
   acetate [cytosol] ⇌ acetate [Golgi apparatus]

19. choline phosphate intracellular transport
   choline phosphate(1-) [cytosol] ⇌ choline phosphate(1-) [Golgi apparatus]

20. choline intracellular transport
   Choline [Golgi apparatus] ⇌ Choline [cytosol]

21. CO2 Golgi transport
   CO2 [cytosol] ⇌ CO2 [Golgi apparatus]

22. CoA transport in Golgi via diffusion
   Coenzyme A [cytosol] ⇌ Coenzyme A [Golgi apparatus]

23. digalsgalside hs intracellular transport
   Digalactosylceramidesulfate [cytosol] ⇌ Digalactosylceramidesulfate [Golgi apparatus]

24. digalside hs intracellular transport
   Digalactosylceramide [cytosol] ⇌ Digalactosylceramide [Golgi apparatus]

25. F1alpha transport (from golgi to lysosome)
   F1alpha [Golgi apparatus] ⇌ F1alpha [lysosome]

26. blood group intracellular transport
   III3Fuc-nLc6Cer [Golgi apparatus] ⇌ III3Fuc-nLc6Cer [cytosol]

27. blood group intracellular transport
   Lea glycolipid [Golgi apparatus] ⇌ Lea glycolipid [cytosol]

28. blood group intracellular transport
   (Gal)2 (GalNAc)1 (Glc)1 (GlcNAc)1 (LFuc)2 (Cer)1 [Golgi apparatus] ⇌ (Gal)2 (GalNAc)1 (Glc)1 (GlcNAc)1 (LFuc)2 (Cer)1 [cytosol]

29. blood group intracellular transport
   IV3-a-NeuAc,III3-a-Fuc-nLc4Cer [Golgi apparatus] ⇌ IV3-a-NeuAc,III3-a-Fuc-nLc4Cer [cytosol]

30. blood group intracellular transport
   IV3-a-Neu5Ac,III4-a-Fuc-Lc4Cer [Golgi apparatus] ⇌ IV3-a-Neu5Ac,III4-a-Fuc-Lc4Cer [cytosol]

31. blood group intracellular transport
   Ley glycolipid [Golgi apparatus] ⇌ Ley glycolipid [cytosol]

32. blood group intracellular transport
   V3Fuc,III3Fuc-nLc6Cer [Golgi apparatus] ⇌ V3Fuc,III3Fuc-nLc6Cer [cytosol]

33. blood group intracellular transport
   (Gal)4 (Glc)1 (GlcNAc)3 (LFuc)3 (Cer)1 [Golgi apparatus] ⇌ (Gal)4 (Glc)1 (GlcNAc)3 (LFuc)3 (Cer)1 [cytosol]

34. blood group intracellular transport
   (Gal)3 (Glc)1 (GlcNAc)2 (LFuc)3 (Cer)1 [Golgi apparatus] ⇌ (Gal)3 (Glc)1 (GlcNAc)2 (LFuc)3 (Cer)1 [cytosol]

35. blood group intracellular transport
   Leb glycolipid [Golgi apparatus] ⇌ Leb glycolipid [cytosol]

36. blood group intracellular transport
   Lacto-N-fucopentaosyl III ceramide [Golgi apparatus] ⇌ Lacto-N-fucopentaosyl III ceramide [cytosol]

37. blood group intracellular transport
   (Gal)3 (Glc)1 (GlcNAc)1 (LFuc)2 (Cer)1 [Golgi apparatus] ⇌ (Gal)3 (Glc)1 (GlcNAc)1 (LFuc)2 (Cer)1 [cytosol]

38. fucgalgbside hs intracellular transport
   fucosyl galactosylgloboside [cytosol] ⇌ fucosyl galactosylgloboside [Golgi apparatus]

39. galacglcgalgbside hs intracellular transport
   Gal-GlcNAc-Gal globoside [cytosol] ⇌ Gal-GlcNAc-Gal globoside [Golgi apparatus]

40. blood group intracellular transport
   (Gal)3 (Glc)1 (GlcNAc)1 (LFuc)1 (Cer)1 [Golgi apparatus] ⇌ (Gal)3 (Glc)1 (GlcNAc)1 (LFuc)1 (Cer)1 [cytosol]

41. blood group intracellular transport
   (Gal)4 (Glc)1 (GlcNAc)2 (LFuc)1 (Cer)1 [Golgi apparatus] ⇌ (Gal)4 (Glc)1 (GlcNAc)2 (LFuc)1 (Cer)1 [cytosol]

42. blood group intracellular transport
   (Gal)6 (Glc)1 (GlcNAc)3 (LFuc)2 (Cer)1 [Golgi apparatus] ⇌ (Gal)6 (Glc)1 (GlcNAc)3 (LFuc)2 (Cer)1 [cytosol]

43. galgalgalthcrm hs intracellular transport
   Gal-Gal-Gal-Gal-Gal-Glc-Cer [cytosol] ⇌ Gal-Gal-Gal-Gal-Gal-Glc-Cer [Golgi apparatus]

44. galgluside hs intracellular transport
   galactosyl glucosyl ceramide [cytosol] ⇌ galactosyl glucosyl ceramide [Golgi apparatus]

45. galactocerebroside intracellular transport
   D-galactosyl-N-acylsphingosine [cytosol] ⇌ D-galactosyl-N-acylsphingosine [Golgi apparatus]

46. gd1b2 hs intracellular transport
   GD1beta [cytosol] ⇌ GD1beta [Golgi apparatus]

47. gd1c hs intracellular transport
   GD1c [cytosol] ⇌ GD1c [Golgi apparatus]

48. GDP intracellular transport
   GDP [cytosol] ⇌ GDP [Golgi apparatus]

49. gp1calpha hs intracellular transport
   GP1c alpha [cytosol] ⇌ GP1c alpha [Golgi apparatus]

50. gp1c hs intracellular transport
   GP1c [cytosol] ⇌ GP1c [Golgi apparatus]

51. gq1balpha hs intracellular transport
   GQ1balpha [cytosol] ⇌ GQ1balpha [Golgi apparatus]

52. gq1b hs intracellular transport
   GQ1b [cytosol] ⇌ GQ1b [Golgi apparatus]

53. gt1a hs intracellular transport
   GT1a [cytosol] ⇌ GT1a [Golgi apparatus]

54. proton diffusion (Golgi)
   proton [Golgi apparatus] ⇌ proton [cytosol]

55. mannose efflux from Golgi apparatus
   D-Mannose [Golgi apparatus] → D-Mannose [cytosol]

56. oagd3 hs intracellular transport
   9-O-Acetylated GD3 [cytosol] ⇌ 9-O-Acetylated GD3 [Golgi apparatus]

57. oagt3 hs intracellular transport
   9-O-Acetylated GT3 [cytosol] ⇌ 9-O-Acetylated GT3 [Golgi apparatus]

58. phosphatidate scramblase
   phosphatidate(2-) [cytosol] ⇌ phosphatidate(2-) [Golgi apparatus]

59. adenosine 3,5-bisphosphate Golgi transport
   adenosine 3,5-bismonophosphate(4-) [Golgi apparatus] → adenosine 3,5-bismonophosphate(4-) [cytosol]

60. phosphatidylcholine scramblase
   Phosphatidylcholine [cytosol] ⇌ Phosphatidylcholine [Golgi apparatus]

61. phosphatidylethanolamine scramblase
   phosphatidylethanolamine [cytosol] ⇌ phosphatidylethanolamine [Golgi apparatus]

62. phosphate transport, Golgi apparatus
   hydrogenphosphate [Golgi apparatus] → hydrogenphosphate [cytosol]

63. phosphatidylserine scramblase
   phosphatidylserine [cytosol] ⇌ phosphatidylserine [Golgi apparatus]

64. Ser/Thr transport (from golgi to lysosome)
   protein-linked serine or threonine residue (O-glycosylation site) [Golgi apparatus] ⇌ protein-linked serine or threonine residue (O-glycosylation site) [lysosome]

65. sgalside hs intracellular transport
   sulfatide galactocerebroside [cytosol] ⇌ sulfatide galactocerebroside [Golgi apparatus]

66. sphingomyelin intracellular transport
   sphingomyelin betaine [cytosol] ⇌ sphingomyelin betaine [Golgi apparatus]

67. UDPgalactose transport (Golgi)
   UDP-D-galactose(2-) [cytosol] → UDP-D-galactose(2-) [Golgi apparatus]

68. UDP-Gal Golgi transport via CMP antiport
   UDP-D-galactose(2-) [cytosol] + UMP(2-) [Golgi apparatus] ⇌ UDP-D-galactose(2-) [Golgi apparatus] + UMP(2-) [cytosol]
   Genes: 100689031

69. UDP-Glc Golgi transport via CMP antiport
   UDPglucose [cytosol] + UMP(2-) [Golgi apparatus] ⇌ UMP(2-) [cytosol] + UDPglucose [Golgi apparatus]
   Genes: 100759470

70. UDP-Xyl Golgi transport via CMP antiport
   UMP(2-) [Golgi apparatus] + UDP-alpha-D-xylose(2-) [cytosol] ⇌ UMP(2-) [cytosol] + UDP-alpha-D-xylose(2-) [Golgi apparatus]
   Genes: 100689030

71. UDP-GlcNAc Golgi transport via CMP antiport
   UDP-N-acetyl-alpha-D-glucosamine(2-) [cytosol] + UMP(2-) [Golgi apparatus] ⇌ UDP-N-acetyl-alpha-D-glucosamine(2-) [Golgi apparatus] + UMP(2-) [cytosol]
   Genes: (100759470) or (100689394) or (100689030)

72. UDP-GalNAc Golgi transport via CMP antiport
   UMP(2-) [Golgi apparatus] + UDP-N-acetyl-D-galactosamine(2-) [cytosol] ⇌ UDP-N-acetyl-D-galactosamine(2-) [Golgi apparatus] + UMP(2-) [cytosol]
   Genes: 100689031

73. SameRxns145
   UDP-N-acetyl-D-galactosamine(2-) + globoside → proton + UDP + beta GalNAc globoside  (Golgi apparatus)

74. UDPGlcA Golgi transport via UMP antiport
   UDP-alpha-D-glucuronate(3-) [Golgi apparatus] + UMP(2-) [cytosol] ⇌ UMP(2-) [Golgi apparatus] + UDP-alpha-D-glucuronate(3-) [cytosol]

75. Xyl-L-Ser (protein) transport from endoplasmic reticulum to Golgi apparatus
   Xyl-L-Ser (protein) [endoplasmic reticulum] → Xyl-L-Ser (protein) [Golgi apparatus]

76. SameRxns041
   L-serine [Golgi apparatus] ⇌ L-serine [cytosol]

77. SameRxns096
   3,5-cyclic AMP(1-) [Golgi apparatus] ⇌ 3,5-cyclic AMP(1-) [extracellular space]

78. SameRxns097
   AMP(2-) [Golgi apparatus] ⇌ AMP(2-) [cytosol]

79. SameRxns098
   3,5-cyclic GMP(1-) [Golgi apparatus] ⇌ 3,5-cyclic GMP(1-) [cytosol]

80. SameRxns108
   1-phosphatidyl-1D-myo-inositol(1-) [Golgi apparatus] ⇌ 1-phosphatidyl-1D-myo-inositol(1-) [cytosol]

81. SameRxns109
   phosphatidylinositol 4,5-bisphosphate [Golgi apparatus] ⇌ phosphatidylinositol 4,5-bisphosphate [cytosol]

82. SameRxns111
   myo-inositol [Golgi apparatus] ⇌ myo-inositol [cytosol]

83. SameRxns148
   trihexosyl ceramide [cytosol] ⇌ trihexosyl ceramide [Golgi apparatus]

84. SameRxns149
   GD3 [cytosol] ⇌ GD3 [Golgi apparatus]

85. SameRxns150
   GT3 [cytosol] ⇌ GT3 [Golgi apparatus]

86. SameRxns159
   O2 [Golgi apparatus] ⇌ O2 [cytosol]

87. SameRxns165
   ATP(4-) [Golgi apparatus] ⇌ ATP(4-) [extracellular space]

88. GDP-mannose golgi transport via gmp antiport
   GDP-alpha-D-mannose(2-) [cytosol] + GMP(3-) [Golgi apparatus] ⇌ GDP-alpha-D-mannose(2-) [Golgi apparatus] + GMP(3-) [cytosol]

89. GDPFuc Golgi transport via GMP antiport
   GMP(3-) [Golgi apparatus] + GDP-L-fucose(2-) [cytosol] ⇌ GDP-L-fucose(2-) [Golgi apparatus] + GMP(3-) [cytosol]
   Genes: 100689382

90. GMP transport (Golgi)
   GMP(3-) [cytosol] ⇌ GMP(3-) [Golgi apparatus]

91. CMP-Sia Golgi transport via CMP antiport
   CMP [Golgi apparatus] + CMP-N-acetyl-beta-neuraminate(2-) [cytosol] ⇌ CMP-N-acetyl-beta-neuraminate(2-) [Golgi apparatus] + CMP [cytosol]
   Genes: 100689322

92. SameRxns167
   CMP-N-acetyl-beta-neuraminate(2-) [Golgi apparatus] → CMP-N-acetyl-beta-neuraminate(2-) [cytosol]